A KEGG organism pathway
Organism: Sulfuricurvum kujiense (Prokaryotes > Bacteria > Campylobacterota > Sulfuricurvum)
Genes are placed on KEGG's reference pathway by orthology. The organism may not use every step.
Only part of this genome's gene assignments is listed here.

Reaction sequence 1
1) Nitrate => Nitrite. Nitrite + H2O + 2 Oxidized ferredoxin <=> Nitrate + 2 Reduced ferredoxin (R00791, EC 1.7.7.2). Catalysed by ferredoxin-nitrate reductase: Sulku_1385. Alternatively: Nitrite + Acceptor + H2O <=> Nitrate + Reduced acceptor (R00798, EC 1.7.99.-). Catalysed by nitrate reductase (cytochrome): Sulku_0691, Sulku_2610.
2) Nitrite => Ammonia. Ammonia + 2 H2O + 6 Oxidized ferredoxin <=> Nitrite + 6 Reduced ferredoxin + 6 H+ (R00790, EC 1.7.7.1). Catalysed by ferredoxin-nitrite reductase: Sulku_1384.

Further reactions
Nitrogen => Ammonia. 16 ATP + Nitrogen + 8 Reduced ferredoxin + 8 H+ + 16 H2O <=> 16 Orthophosphate + 16 ADP + 8 Oxidized ferredoxin + 2 Ammonia + Hydrogen (R05185, EC 1.18.6.1). Catalysed by nitrogenase molybdenum-iron protein alpha chain: Sulku_1498; nitrogenase iron protein NifH: Sulku_1500; nitrogenase molybdenum-iron protein beta chain: Sulku_1497.
Nitric oxide => Nitrous oxide. 2 Nitric oxide + 2 Ferrocytochrome c + 2 H+ <=> Nitrous oxide + 2 Ferricytochrome c + H2O (R00294, EC 1.7.2.5). Catalysed by nitric oxide reductase subunit B: Sulku_2593.
Nitrate => Nitrite. 2 Ferrocytochrome + Nitrate <=> 2 Ferricytochrome + Nitrite + H2O (R03071, EC 1.9.6.1). Catalysed by nitrate reductase (cytochrome): Sulku_0691, Sulku_2610.

Name of this pathway: Nitrogen cycle - Sulfuricurvum kujiense
KEGG pathway sku01310
Class: Pathway map

This map is essentially the same as map00910 Nitrogen metabolism, but an emphasis here is how chemical compounds are transformed as a biogeochemical cycle and how different microorganisms are involved in specific transformation processes represented by KEGG module M numbers. They include: nitrogen fixation of converting atmospheric nitrogen to ammonia by diazotrophs, such as Rhizobium and Klebsiella, nitrification or oxidation of ammonia to nitrite and nitrate by denitrifying bacteria, such as Nitrosospira, denitrification or reduction of nitrate ultimately to molecular nitrogen by denitrifying bacteria, such as Pseudomonas, dissimilatory nitrate reduction from nitrate to ammonia by many bacteria including Enterobacteria, and annamox or anaerobic ammonium oxidation for conversion of nitrite and ammonium ion directly to molecular nitrogen by certain Planctomycetota. In the nitrogen cycle, eukaryotes are involved only in the energy-consuming assimilatory nitrate reduction. More details of organism groups responsible for each transformation step can be viewed from Taxonomy mapping.

Modules complete in this genome
Assimilatory nitrate reduction, nitrate => ammonia (M00531)
Nitrogen fixation, nitrogen => ammonia (M00175)
